One subsystem of AGORA2 Escherichia coli H489, a genome-scale metabolic model of Escherichia coli H489, version 2.01: 9 reactions and 10 genes.

reaction | equation | compartment | EC | gene rule | PMID
(S)-3-Hydroxybutanoyl-coa[c] 3-epimerase | (S)-3-hydroxybutanoyl-CoA(4-) ⇌ (R)-3-hydroxybutanoyl-CoA(4-) | cytosol | 5.1.2.3 | (ERGG_RS12370 or ERGG_RS00960) or (ERGG_RS12370 or ERGG_RS00960) | -
Acetyl-CoA:acetoacetyl-CoA transferase, reversible | Acetoacetyl-CoA + Acetate ⇌ Acetoacetate + Acetyl-CoA | cytosol | 2.8.3.8 | (ERGG_RS12960 or ERGG_RS15685) and (ERGG_RS12955 or ERGG_RS15685) | -
(R)-3-Hydroxybutanoate:NAD+ oxidoreductase | (R)-3-hydroxybutyrate + NAD+ ⇌ Acetoacetate + H+ + NADH | cytosol | 1.1.1.30 | ERGG_RS08550 | -
Acetyl-CoA:butyrate-CoA transferase, reversible | Acetate + Butanoyl-CoA ⇌ Acetyl-CoA + Butyrate | cytosol | 2.8.3.8 | (ERGG_RS15685 or ERGG_RS12955) and (ERGG_RS15685 or ERGG_RS12960) | -
glutaryl-CoA dehydrogenase | FAD + glutaryl-CoA(5-) + H+ → crotonoyl-CoA(4-) + CO2 + FADH2 | cytosol | 1.3.8.6 | - | -
acyl-CoA dehydrogenase (butanoyl-CoA) | crotonoyl-CoA(4-) + H+ + NADH ⇌ Butanoyl-CoA + NAD+ | cytosol | 1.3.8.1 | ERGG_RS22485 | -
malate decarboxylating oxidoreductase (decarboxylating) | D-Malate + NAD+ → CO2 + NADH + Pyruvate | cytosol | 1.1.1.83 | ERGG_RS15160 and ERGG_RS15160 | -
succinate-semialdehyde dehydrogenase (NAD), reversible | H2O + NAD+ + Succinic semialdehyde ⇌ 2 H+ + NADH + Succinate | cytosol | 1.2.1.16, 1.2.1.24 | ERGG_RS16460 | -
succinate-semialdehyde dehydrogenase (NADP), reversible | H2O + NADP+ + Succinic semialdehyde ⇌ 2 H+ + NADPH + Succinate | cytosol | 1.2.1.16 | ERGG_RS08170 | -

Genes: ERGG_RS12370, ERGG_RS00960, ERGG_RS12960, ERGG_RS15685, ERGG_RS12955, ERGG_RS22485, ERGG_RS08550, ERGG_RS15160, ERGG_RS16460, ERGG_RS08170

Subsystem: Butanoate metabolism